Citrate cycle (TCA cycle) in an organism or community that the file does not name
Subsystem of TBepi3207 (joshamilton/Hamilton_acI_2017), a genome-scale metabolic model of an organism or community that the file does not name. It holds 10 reactions and 8 genes.
The model file names no subsystems; reactions are grouped by the subsystem or pathway that their identifiers have in BiGG, VMH, KEGG or MetaCyc, so a group may be only a fragment of its pathway.

reaction | equation | compartment | EC | gene rule | PMID
rxn01387_c: Isocitrate:NADP+ oxidoreductase (decarboxylating) | Isocitrate <=> Oxalosuccinate | cytosol | 1.1.1.42 | TBepi3207_CDS_2412 | -
rxn00199_c: Oxalosuccinate:NADP+ oxidoreductase (decarboxylating) | Oxalosuccinate => 2-Oxoglutarate | cytosol | 1.1.1.42, 4.1.1.- | TBepi3207_CDS_2412 | -
rxn00441_c: 2-Oxoglutarate:Thiamin diphosphate 2-oxidoreductase(decarboxylating | 2-Oxoglutarate + TPP => 3-Carboxy-1-hydroxypropyl-ThPP | cytosol | 1.2.4.2 | TBepi3207_CDS_1511 | -
rxn02376_c: 3-Carboxy-1-hydroxypropyl-ThPP:lipoamde | Lipoamide + 3-Carboxy-1-hydroxypropyl-ThPP <=> TPP + S-Succinyldihydrolipoamide | cytosol | 1.2.4.2 | TBepi3207_CDS_1511 | -
rxn00248_c: (S)-malate:NAD+ oxidoreductase | L-Malate <=> Oxaloacetate | cytosol | 1.1.1.299, 1.1.1.37 | TBepi3207_CDS_2413 | -
rxn00256_c: Citrate oxaloacetate-lyase ((pro-3S)-CH2COO- -> acetyl-CoA) | Oxaloacetate => Citrate | cytosol | 2.3.3.1, 2.3.3.16, 2.3.3.3 | TBepi3207_CDS_808 | -
rxn00974_c: citrate hydro-lyase | Citrate <=> cis-Aconitate | cytosol | 4.2.1.3, 4.2.1.4 | unknown gene and TBepi3207_CDS_2402 | -
rxn01388_c: isocitrate hydro-lyase | Isocitrate <=> cis-Aconitate | cytosol | 4.2.1.3 | unknown gene and TBepi3207_CDS_2402 | -
rxn00799_c: (S)-Malate hydro-lyase | L-Malate <=> Fumarate | cytosol | 4.2.1.2 | TBepi3207_CDS_1664 | -
rxn00285_c: Succinate:CoA ligase (ADP-forming) | Succinate <=> Succinyl-CoA | cytosol | 6.2.1.5 | TBepi3207_CDS_2420 and TBepi3207_CDS_2419 | -